Fatty Acid Degradation in an organism or community that the file does not name
Subsystem of unknown_taxon_SEED_model (freiburgermsu/CommScores), a genome-scale metabolic model of an organism or community that the file does not name. It holds 12 reactions and 8 genes.
The model file names no subsystems; reactions are grouped by the subsystem or pathway that their identifiers have in BiGG, VMH, KEGG or MetaCyc, so a group may be only a fragment of its pathway.

- FAD + H+ + Octanoyl-CoA ⇌ FADH2 + (2E)-Octenoyl-CoA in the cytosol. Octanoyl-CoA:oxygen 2-oxidoreductase (EC 1.3.3.6, 1.3.99.-, 1.3.99.13), encoded by EA_S1_assembly.RAST.CDS.3019 or EA_S1_assembly.RAST.CDS.2921.
- NAD + (S)-3-Hydroxybutyryl-CoA ⇌ NADH + H+ + Acetoacetyl-CoA in the cytosol. (S)-3-Hydroxybutanoyl-CoA:NAD+ oxidoreductase (EC 1.1.1.211, 1.1.1.35), encoded by (EA_S1_assembly.RAST.CDS.4149 or EA_S1_assembly.RAST.CDS.940) or (EA_S1_assembly.RAST.CDS.4149 or EA_S1_assembly.RAST.CDS.940).
- 2 Acetyl-CoA ⇌ CoA + Acetoacetyl-CoA in the cytosol. Acetyl-CoA:acetyl-CoA C-acetyltransferase (EC 2.3.1.9), encoded by EA_S1_assembly.RAST.CDS.4150 or EA_S1_assembly.RAST.CDS.4150_mRNA or EA_S1_assembly.RAST.CDS.941 or EA_S1_assembly.RAST.CDS.941_mRNA.
- FAD + H+ + Lauroyl-CoA ⇌ FADH2 + (2E)-Dodecenoyl-CoA in the cytosol. Lauroyl-CoA:(acceptor) 2,3-oxidoreductase (EC 1.3.3.6, 1.3.99.-, 1.3.99.13), encoded by EA_S1_assembly.RAST.CDS.3019.
- FAD + H+ + Decanoyl-CoA ⇌ FADH2 + (2E)-Decenoyl-CoA in the cytosol. Decanoyl-CoA:(acceptor) 2,3-oxidoreductase (EC 1.3.3.6, 1.3.99.-, 1.3.99.13), encoded by EA_S1_assembly.RAST.CDS.3019 or EA_S1_assembly.RAST.CDS.2921.
- FAD + H+ + Glutaryl-CoA → CO2 + Crotonyl-CoA + FADH2 in the cytosol. Glutaryl-CoA:(acceptor) 2,3-oxidoreductase (decarboxylating) (EC 1.3.99.7), encoded by EA_S1_assembly.RAST.CDS.3019.
- Crotonyl-CoA + FADH2 → FAD + H+ + Butyryl-CoA in the cytosol. Butanoyl-CoA:oxygen 2-oxidoreductase (EC 1.3.3.6, 1.3.8.1, 1.3.99.-), encoded by EA_S1_assembly.RAST.CDS.3019.
- FAD + H+ + Myristoyl-CoA ⇌ FADH2 + (2E)-Tetradecenoyl-CoA in the cytosol. Tetradecanoyl-CoA:(acceptor) 2,3-oxidoreductase (EC 1.3.3.6, 1.3.99.-, 1.3.99.13), encoded by EA_S1_assembly.RAST.CDS.3019 or EA_S1_assembly.RAST.CDS.2921.
- (S)-3-Hydroxybutyryl-CoA ⇌ (R)-3-Hydroxybutanoyl-CoA in the cytosol. (S)-3-Hydroxybutanoyl-CoA 3-epimerase (EC 5.1.2.3), encoded by EA_S1_assembly.RAST.CDS.4149 or EA_S1_assembly.RAST.CDS.940.
- FAD + H+ + Palmitoyl-CoA ⇌ FADH2 + (2E)-Hexadecenoyl-CoA in the cytosol. Palmitoyl-CoA:oxygen 2-oxidoreductase (EC 1.3.3.6, 1.3.8.9, 1.3.99.-), encoded by EA_S1_assembly.RAST.CDS.3019 or EA_S1_assembly.RAST.CDS.2921.
- FAD + H+ + Hexanoyl-CoA ⇌ FADH2 + (2E)-Hexenoyl-CoA in the cytosol. Hexanoyl-CoA:(acceptor) 2,3-oxidoreductase (EC 1.3.3.6, 1.3.8.1, 1.3.99.-), encoded by EA_S1_assembly.RAST.CDS.3019 or EA_S1_assembly.RAST.CDS.2921.
- (S)-3-Hydroxybutyryl-CoA → H2O + Crotonyl-CoA in the cytosol. (S)-3-Hydroxybutanoyl-CoA hydro-lyase (EC 4.2.1.-, 4.2.1.17, 4.2.1.55), encoded by EA_S1_assembly.RAST.CDS.4149 or EA_S1_assembly.RAST.CDS.940.